pcSecKmarx (edkerk/pcSecYeastSpecies): Transport (part 45 of 103)
Organism: an organism or community that the file does not name
21455 reactions and 269 genes.
The model file names no subsystems; reactions are grouped by the subsystem or pathway that their identifiers have in BiGG, VMH, KEGG or MetaCyc, so a group may be only a fragment of its pathway.

reaction | equation | compartment | EC | gene rule | PMID
r_1339_1_fwd_complex_formation | KLMA_10545_folding [cell envelope] → r 1339 1 fwd complex [cytoplasm] | several | - | - | -
r_1339_1_rvs_complex_formation | KLMA_10545_folding [cell envelope] → r 1339 1 rvs complex [cytoplasm] | several | - | - | -
r_1343_1_fwd_complex_formation | KLMA_10545_folding [cell envelope] → r 1343 1 fwd complex [cytoplasm] | several | - | - | -
r_1343_1_rvs_complex_formation | KLMA_10545_folding [cell envelope] → r 1343 1 rvs complex [cytoplasm] | several | - | - | -
r_1344_1_fwd_complex_formation | KLMA_10545_folding [cell envelope] → r 1344 1 fwd complex [cytoplasm] | several | - | - | -
r_1344_1_rvs_complex_formation | KLMA_10545_folding [cell envelope] → r 1344 1 rvs complex [cytoplasm] | several | - | - | -
r_1350_1_fwd_complex_formation | KLMA_10545_folding [cell envelope] → r 1350 1 fwd complex [cytoplasm] | several | - | - | -
r_1350_1_rvs_complex_formation | KLMA_10545_folding [cell envelope] → r 1350 1 rvs complex [cytoplasm] | several | - | - | -
r_1355_1_fwd_complex_formation | KLMA_10545_folding [cell envelope] → r 1355 1 fwd complex [cytoplasm] | several | - | - | -
r_1355_1_rvs_complex_formation | KLMA_10545_folding [cell envelope] → r 1355 1 rvs complex [cytoplasm] | several | - | - | -
r_1380_1_fwd_complex_formation | KLMA_10545_folding [cell envelope] → r 1380 1 fwd complex [cytoplasm] | several | - | - | -
r_1380_1_rvs_complex_formation | KLMA_10545_folding [cell envelope] → r 1380 1 rvs complex [cytoplasm] | several | - | - | -
r_1381_1_fwd_complex_formation | KLMA_10545_folding [cell envelope] → r 1381 1 fwd complex [cytoplasm] | several | - | - | -
r_1381_1_rvs_complex_formation | KLMA_10545_folding [cell envelope] → r 1381 1 rvs complex [cytoplasm] | several | - | - | -
r_1382_2_fwd_complex_formation | KLMA_10545_folding [cell envelope] → r 1382 2 fwd complex [cytoplasm] | several | - | - | -
r_1382_2_rvs_complex_formation | KLMA_10545_folding [cell envelope] → r 1382 2 rvs complex [cytoplasm] | several | - | - | -
r_1390_1_fwd_complex_formation | KLMA_10545_folding [cell envelope] → r 1390 1 fwd complex [cytoplasm] | several | - | - | -
r_1390_1_rvs_complex_formation | KLMA_10545_folding [cell envelope] → r 1390 1 rvs complex [cytoplasm] | several | - | - | -
r_1392_1_fwd_complex_formation | KLMA_10545_folding [cell envelope] → r 1392 1 fwd complex [cytoplasm] | several | - | - | -
r_1392_1_rvs_complex_formation | KLMA_10545_folding [cell envelope] → r 1392 1 rvs complex [cytoplasm] | several | - | - | -
r_1395_1_fwd_complex_formation | KLMA_10545_folding [cell envelope] → r 1395 1 fwd complex [cytoplasm] | several | - | - | -
r_1395_1_rvs_complex_formation | KLMA_10545_folding [cell envelope] → r 1395 1 rvs complex [cytoplasm] | several | - | - | -
r_1398_1_fwd_complex_formation | KLMA_10545_folding [cell envelope] → r 1398 1 fwd complex [cytoplasm] | several | - | - | -
r_1398_1_rvs_complex_formation | KLMA_10545_folding [cell envelope] → r 1398 1 rvs complex [cytoplasm] | several | - | - | -
r_1426_1_fwd_complex_formation | KLMA_10545_folding [cell envelope] → r 1426 1 fwd complex [cytoplasm] | several | - | - | -
r_1426_1_rvs_complex_formation | KLMA_10545_folding [cell envelope] → r 1426 1 rvs complex [cytoplasm] | several | - | - | -
r_1434_1_fwd_complex_formation | KLMA_10545_folding [cell envelope] → r 1434 1 fwd complex [cytoplasm] | several | - | - | -
r_1434_1_rvs_complex_formation | KLMA_10545_folding [cell envelope] → r 1434 1 rvs complex [cytoplasm] | several | - | - | -
r_1562_1_fwd_complex_formation | KLMA_10545_folding [cell envelope] → r 1562 1 fwd complex [cytoplasm] | several | - | - | -
r_1562_1_rvs_complex_formation | KLMA_10545_folding [cell envelope] → r 1562 1 rvs complex [cytoplasm] | several | - | - | -
KLMA_10546 Signal peptidase | H2O [cytoplasm] + KLMA 10546 translocate 3 [cytoplasm] → KLMA_10546 [endoplasmic reticulum] + KLMA_10546_sp [endoplasmic reticulum] | several | - | - | -
KLMA_10546_export sp to cytosol | KLMA_10546_sp [endoplasmic reticulum] → KLMA 10546 sp [cytoplasm] | several | - | - | -
KLMA_10546_M9_Survaliancecplx formation of misfoled protein_Yos9p_Hrd1p_Hrd3p | 8 Ubiquitin for Transfer [cytoplasm] + KLMA_10546_M9_misf_G5 [endoplasmic reticulum] → 8 Ubiquitin [cytoplasm] + KLMA 10546 M9 misf G6 [cytoplasm] | several | - | - | -
KLMA 10546 M9 ERAD sec Dsk2p Rad23p Png1p Uba1p complex | KLMA 10546 M9 misf G6 [cytoplasm] → 4 N-acetyl-alpha-D-glucosamine 1-phosphate [cytoplasm] + 14 D-mannose [endoplasmic reticulum] + KLMA 10546 misfolding [cytoplasm] | several | - | - | -
KLMA 10546 M8 GNG G4 mature LDSV Arf1p Sec3p Sec5p Sec6p Sec8p Sec10p Sec15p Exo70p Exo84p Sec4p Chc1p Clc1p | H2O [cytoplasm] + GTP [cytoplasm] + KLMA 10546 M8 GNG G4 mature[Golgi] [Golgi] → H+ [cytoplasm] + phosphate [cytoplasm] + GDP [cytoplasm] + KLMA_10546_folding [cell envelope] | several | - | - | -
r_1321_2_fwd_complex_formation | KLMA_10546_folding [cell envelope] → r 1321 2 fwd complex [cytoplasm] | several | - | - | -
r_1321_2_rvs_complex_formation | KLMA_10546_folding [cell envelope] → r 1321 2 rvs complex [cytoplasm] | several | - | - | -
r_1323_2_fwd_complex_formation | KLMA_10546_folding [cell envelope] → r 1323 2 fwd complex [cytoplasm] | several | - | - | -
r_1323_2_rvs_complex_formation | KLMA_10546_folding [cell envelope] → r 1323 2 rvs complex [cytoplasm] | several | - | - | -
r_1324_2_fwd_complex_formation | KLMA_10546_folding [cell envelope] → r 1324 2 fwd complex [cytoplasm] | several | - | - | -
r_1324_2_rvs_complex_formation | KLMA_10546_folding [cell envelope] → r 1324 2 rvs complex [cytoplasm] | several | - | - | -
r_1326_2_fwd_complex_formation | KLMA_10546_folding [cell envelope] → r 1326 2 fwd complex [cytoplasm] | several | - | - | -
r_1326_2_rvs_complex_formation | KLMA_10546_folding [cell envelope] → r 1326 2 rvs complex [cytoplasm] | several | - | - | -
r_1331_2_fwd_complex_formation | KLMA_10546_folding [cell envelope] → r 1331 2 fwd complex [cytoplasm] | several | - | - | -
r_1331_2_rvs_complex_formation | KLMA_10546_folding [cell envelope] → r 1331 2 rvs complex [cytoplasm] | several | - | - | -
r_1334_2_fwd_complex_formation | KLMA_10546_folding [cell envelope] → r 1334 2 fwd complex [cytoplasm] | several | - | - | -
r_1334_2_rvs_complex_formation | KLMA_10546_folding [cell envelope] → r 1334 2 rvs complex [cytoplasm] | several | - | - | -
r_1335_2_fwd_complex_formation | KLMA_10546_folding [cell envelope] → r 1335 2 fwd complex [cytoplasm] | several | - | - | -
r_1335_2_rvs_complex_formation | KLMA_10546_folding [cell envelope] → r 1335 2 rvs complex [cytoplasm] | several | - | - | -
r_1336_2_fwd_complex_formation | KLMA_10546_folding [cell envelope] → r 1336 2 fwd complex [cytoplasm] | several | - | - | -
r_1336_2_rvs_complex_formation | KLMA_10546_folding [cell envelope] → r 1336 2 rvs complex [cytoplasm] | several | - | - | -
r_1337_2_fwd_complex_formation | KLMA_10546_folding [cell envelope] → r 1337 2 fwd complex [cytoplasm] | several | - | - | -
r_1337_2_rvs_complex_formation | KLMA_10546_folding [cell envelope] → r 1337 2 rvs complex [cytoplasm] | several | - | - | -
r_1338_2_fwd_complex_formation | KLMA_10546_folding [cell envelope] → r 1338 2 fwd complex [cytoplasm] | several | - | - | -
r_1338_2_rvs_complex_formation | KLMA_10546_folding [cell envelope] → r 1338 2 rvs complex [cytoplasm] | several | - | - | -
r_1339_2_fwd_complex_formation | KLMA_10546_folding [cell envelope] → r 1339 2 fwd complex [cytoplasm] | several | - | - | -
r_1339_2_rvs_complex_formation | KLMA_10546_folding [cell envelope] → r 1339 2 rvs complex [cytoplasm] | several | - | - | -
r_1343_2_fwd_complex_formation | KLMA_10546_folding [cell envelope] → r 1343 2 fwd complex [cytoplasm] | several | - | - | -
r_1343_2_rvs_complex_formation | KLMA_10546_folding [cell envelope] → r 1343 2 rvs complex [cytoplasm] | several | - | - | -
r_1344_2_fwd_complex_formation | KLMA_10546_folding [cell envelope] → r 1344 2 fwd complex [cytoplasm] | several | - | - | -
r_1344_2_rvs_complex_formation | KLMA_10546_folding [cell envelope] → r 1344 2 rvs complex [cytoplasm] | several | - | - | -
r_1350_2_fwd_complex_formation | KLMA_10546_folding [cell envelope] → r 1350 2 fwd complex [cytoplasm] | several | - | - | -
r_1350_2_rvs_complex_formation | KLMA_10546_folding [cell envelope] → r 1350 2 rvs complex [cytoplasm] | several | - | - | -
r_1355_2_fwd_complex_formation | KLMA_10546_folding [cell envelope] → r 1355 2 fwd complex [cytoplasm] | several | - | - | -
r_1355_2_rvs_complex_formation | KLMA_10546_folding [cell envelope] → r 1355 2 rvs complex [cytoplasm] | several | - | - | -
r_1380_2_fwd_complex_formation | KLMA_10546_folding [cell envelope] → r 1380 2 fwd complex [cytoplasm] | several | - | - | -
r_1380_2_rvs_complex_formation | KLMA_10546_folding [cell envelope] → r 1380 2 rvs complex [cytoplasm] | several | - | - | -
r_1381_2_fwd_complex_formation | KLMA_10546_folding [cell envelope] → r 1381 2 fwd complex [cytoplasm] | several | - | - | -
r_1381_2_rvs_complex_formation | KLMA_10546_folding [cell envelope] → r 1381 2 rvs complex [cytoplasm] | several | - | - | -
r_1382_3_fwd_complex_formation | KLMA_10546_folding [cell envelope] → r 1382 3 fwd complex [cytoplasm] | several | - | - | -
r_1382_3_rvs_complex_formation | KLMA_10546_folding [cell envelope] → r 1382 3 rvs complex [cytoplasm] | several | - | - | -
r_1390_2_fwd_complex_formation | KLMA_10546_folding [cell envelope] → r 1390 2 fwd complex [cytoplasm] | several | - | - | -
r_1390_2_rvs_complex_formation | KLMA_10546_folding [cell envelope] → r 1390 2 rvs complex [cytoplasm] | several | - | - | -
r_1392_2_fwd_complex_formation | KLMA_10546_folding [cell envelope] → r 1392 2 fwd complex [cytoplasm] | several | - | - | -
r_1392_2_rvs_complex_formation | KLMA_10546_folding [cell envelope] → r 1392 2 rvs complex [cytoplasm] | several | - | - | -
r_1395_2_fwd_complex_formation | KLMA_10546_folding [cell envelope] → r 1395 2 fwd complex [cytoplasm] | several | - | - | -
r_1395_2_rvs_complex_formation | KLMA_10546_folding [cell envelope] → r 1395 2 rvs complex [cytoplasm] | several | - | - | -
r_1398_2_fwd_complex_formation | KLMA_10546_folding [cell envelope] → r 1398 2 fwd complex [cytoplasm] | several | - | - | -
r_1398_2_rvs_complex_formation | KLMA_10546_folding [cell envelope] → r 1398 2 rvs complex [cytoplasm] | several | - | - | -
r_1426_2_fwd_complex_formation | KLMA_10546_folding [cell envelope] → r 1426 2 fwd complex [cytoplasm] | several | - | - | -
r_1426_2_rvs_complex_formation | KLMA_10546_folding [cell envelope] → r 1426 2 rvs complex [cytoplasm] | several | - | - | -
r_1434_2_fwd_complex_formation | KLMA_10546_folding [cell envelope] → r 1434 2 fwd complex [cytoplasm] | several | - | - | -
r_1434_2_rvs_complex_formation | KLMA_10546_folding [cell envelope] → r 1434 2 rvs complex [cytoplasm] | several | - | - | -
r_1562_2_fwd_complex_formation | KLMA_10546_folding [cell envelope] → r 1562 2 fwd complex [cytoplasm] | several | - | - | -
r_1562_2_rvs_complex_formation | KLMA_10546_folding [cell envelope] → r 1562 2 rvs complex [cytoplasm] | several | - | - | -
KLMA_10547 Signal peptidase | H2O [cytoplasm] + KLMA 10547 translocate 3 [cytoplasm] → KLMA_10547 [endoplasmic reticulum] + KLMA_10547_sp [endoplasmic reticulum] | several | - | - | -
KLMA_10547_OG_EROG_Pmt2p_Pmt5p_Pmt1p_Pmt6p_Pmt4p_Pmt3p_complex ER O-glycosylation | dolichyl D-mannosyl phosphate [endoplasmic reticulum] + KLMA_10547 [endoplasmic reticulum] → dolichyl phosphate[endoplasmic reticulum] + KLMA_10547_OG_M1 [endoplasmic reticulum] | several | - | - | -
KLMA_10547_export sp to cytosol | KLMA_10547_sp [endoplasmic reticulum] → KLMA 10547 sp [cytoplasm] | several | - | - | -
KLMA_10547_OG_M1_M9_Survaliancecplx formation of misfoled protein_Yos9p_Hrd1p_Hrd3p | 8 Ubiquitin for Transfer [cytoplasm] + KLMA_10547_OG_M1_M9_misf_G5 [endoplasmic reticulum] → 8 Ubiquitin [cytoplasm] + KLMA 10547 OG M1 M9 misf G6 [cytoplasm] | several | - | - | -
KLMA 10547 OG M1 M9 ERAD sec Dsk2p Rad23p Png1p Uba1p complex | KLMA 10547 OG M1 M9 misf G6 [cytoplasm] → 2 N-acetyl-alpha-D-glucosamine 1-phosphate [cytoplasm] + 8 D-mannose [endoplasmic reticulum] + KLMA 10547 misfolding [cytoplasm] | several | - | - | -
KLMA 10547 OG M1 M8 GNG G4 GOG G2 mature LDSV Arf1p Sec3p Sec5p Sec6p Sec8p Sec10p Sec15p Exo70p Exo84p Sec4p Chc1p Clc1p | H2O [cytoplasm] + GTP [cytoplasm] + KLMA 10547 OG M1 M8 GNG G4 GOG G2 mature[Golgi] [Golgi] → H+ [cytoplasm] + phosphate [cytoplasm] + GDP [cytoplasm] + KLMA_10547_folding [cell envelope] | several | - | - | -
r_1321_3_fwd_complex_formation | KLMA_10547_folding [cell envelope] → r 1321 3 fwd complex [cytoplasm] | several | - | - | -
r_1321_3_rvs_complex_formation | KLMA_10547_folding [cell envelope] → r 1321 3 rvs complex [cytoplasm] | several | - | - | -
r_1323_3_fwd_complex_formation | KLMA_10547_folding [cell envelope] → r 1323 3 fwd complex [cytoplasm] | several | - | - | -
r_1323_3_rvs_complex_formation | KLMA_10547_folding [cell envelope] → r 1323 3 rvs complex [cytoplasm] | several | - | - | -
r_1324_3_fwd_complex_formation | KLMA_10547_folding [cell envelope] → r 1324 3 fwd complex [cytoplasm] | several | - | - | -
r_1324_3_rvs_complex_formation | KLMA_10547_folding [cell envelope] → r 1324 3 rvs complex [cytoplasm] | several | - | - | -
r_1326_3_fwd_complex_formation | KLMA_10547_folding [cell envelope] → r 1326 3 fwd complex [cytoplasm] | several | - | - | -
r_1326_3_rvs_complex_formation | KLMA_10547_folding [cell envelope] → r 1326 3 rvs complex [cytoplasm] | several | - | - | -
r_1331_3_fwd_complex_formation | KLMA_10547_folding [cell envelope] → r 1331 3 fwd complex [cytoplasm] | several | - | - | -
r_1331_3_rvs_complex_formation | KLMA_10547_folding [cell envelope] → r 1331 3 rvs complex [cytoplasm] | several | - | - | -
r_1334_3_fwd_complex_formation | KLMA_10547_folding [cell envelope] → r 1334 3 fwd complex [cytoplasm] | several | - | - | -
r_1334_3_rvs_complex_formation | KLMA_10547_folding [cell envelope] → r 1334 3 rvs complex [cytoplasm] | several | - | - | -
r_1335_3_fwd_complex_formation | KLMA_10547_folding [cell envelope] → r 1335 3 fwd complex [cytoplasm] | several | - | - | -
r_1335_3_rvs_complex_formation | KLMA_10547_folding [cell envelope] → r 1335 3 rvs complex [cytoplasm] | several | - | - | -
r_1336_3_fwd_complex_formation | KLMA_10547_folding [cell envelope] → r 1336 3 fwd complex [cytoplasm] | several | - | - | -
r_1336_3_rvs_complex_formation | KLMA_10547_folding [cell envelope] → r 1336 3 rvs complex [cytoplasm] | several | - | - | -
r_1337_3_fwd_complex_formation | KLMA_10547_folding [cell envelope] → r 1337 3 fwd complex [cytoplasm] | several | - | - | -
r_1337_3_rvs_complex_formation | KLMA_10547_folding [cell envelope] → r 1337 3 rvs complex [cytoplasm] | several | - | - | -
r_1338_3_fwd_complex_formation | KLMA_10547_folding [cell envelope] → r 1338 3 fwd complex [cytoplasm] | several | - | - | -
r_1338_3_rvs_complex_formation | KLMA_10547_folding [cell envelope] → r 1338 3 rvs complex [cytoplasm] | several | - | - | -
r_1339_3_fwd_complex_formation | KLMA_10547_folding [cell envelope] → r 1339 3 fwd complex [cytoplasm] | several | - | - | -
r_1339_3_rvs_complex_formation | KLMA_10547_folding [cell envelope] → r 1339 3 rvs complex [cytoplasm] | several | - | - | -
r_1343_3_fwd_complex_formation | KLMA_10547_folding [cell envelope] → r 1343 3 fwd complex [cytoplasm] | several | - | - | -
r_1343_3_rvs_complex_formation | KLMA_10547_folding [cell envelope] → r 1343 3 rvs complex [cytoplasm] | several | - | - | -
r_1344_3_fwd_complex_formation | KLMA_10547_folding [cell envelope] → r 1344 3 fwd complex [cytoplasm] | several | - | - | -
r_1344_3_rvs_complex_formation | KLMA_10547_folding [cell envelope] → r 1344 3 rvs complex [cytoplasm] | several | - | - | -
r_1350_3_fwd_complex_formation | KLMA_10547_folding [cell envelope] → r 1350 3 fwd complex [cytoplasm] | several | - | - | -
r_1350_3_rvs_complex_formation | KLMA_10547_folding [cell envelope] → r 1350 3 rvs complex [cytoplasm] | several | - | - | -
r_1355_3_fwd_complex_formation | KLMA_10547_folding [cell envelope] → r 1355 3 fwd complex [cytoplasm] | several | - | - | -
r_1355_3_rvs_complex_formation | KLMA_10547_folding [cell envelope] → r 1355 3 rvs complex [cytoplasm] | several | - | - | -
r_1380_3_fwd_complex_formation | KLMA_10547_folding [cell envelope] → r 1380 3 fwd complex [cytoplasm] | several | - | - | -
r_1380_3_rvs_complex_formation | KLMA_10547_folding [cell envelope] → r 1380 3 rvs complex [cytoplasm] | several | - | - | -
r_1381_3_fwd_complex_formation | KLMA_10547_folding [cell envelope] → r 1381 3 fwd complex [cytoplasm] | several | - | - | -
r_1381_3_rvs_complex_formation | KLMA_10547_folding [cell envelope] → r 1381 3 rvs complex [cytoplasm] | several | - | - | -
r_1382_4_fwd_complex_formation | KLMA_10547_folding [cell envelope] → r 1382 4 fwd complex [cytoplasm] | several | - | - | -
r_1382_4_rvs_complex_formation | KLMA_10547_folding [cell envelope] → r 1382 4 rvs complex [cytoplasm] | several | - | - | -
r_1390_3_fwd_complex_formation | KLMA_10547_folding [cell envelope] → r 1390 3 fwd complex [cytoplasm] | several | - | - | -
r_1390_3_rvs_complex_formation | KLMA_10547_folding [cell envelope] → r 1390 3 rvs complex [cytoplasm] | several | - | - | -
r_1392_3_fwd_complex_formation | KLMA_10547_folding [cell envelope] → r 1392 3 fwd complex [cytoplasm] | several | - | - | -
r_1392_3_rvs_complex_formation | KLMA_10547_folding [cell envelope] → r 1392 3 rvs complex [cytoplasm] | several | - | - | -
r_1395_3_fwd_complex_formation | KLMA_10547_folding [cell envelope] → r 1395 3 fwd complex [cytoplasm] | several | - | - | -
r_1395_3_rvs_complex_formation | KLMA_10547_folding [cell envelope] → r 1395 3 rvs complex [cytoplasm] | several | - | - | -
r_1398_3_fwd_complex_formation | KLMA_10547_folding [cell envelope] → r 1398 3 fwd complex [cytoplasm] | several | - | - | -
r_1398_3_rvs_complex_formation | KLMA_10547_folding [cell envelope] → r 1398 3 rvs complex [cytoplasm] | several | - | - | -
r_1426_3_fwd_complex_formation | KLMA_10547_folding [cell envelope] → r 1426 3 fwd complex [cytoplasm] | several | - | - | -
r_1426_3_rvs_complex_formation | KLMA_10547_folding [cell envelope] → r 1426 3 rvs complex [cytoplasm] | several | - | - | -
r_1434_3_fwd_complex_formation | KLMA_10547_folding [cell envelope] → r 1434 3 fwd complex [cytoplasm] | several | - | - | -
r_1434_3_rvs_complex_formation | KLMA_10547_folding [cell envelope] → r 1434 3 rvs complex [cytoplasm] | several | - | - | -
r_1562_3_fwd_complex_formation | KLMA_10547_folding [cell envelope] → r 1562 3 fwd complex [cytoplasm] | several | - | - | -
r_1562_3_rvs_complex_formation | KLMA_10547_folding [cell envelope] → r 1562 3 rvs complex [cytoplasm] | several | - | - | -
KLMA_10559 Signal peptidase | H2O [cytoplasm] + KLMA 10559 translocate 3 [cytoplasm] → KLMA_10559 [endoplasmic reticulum] + KLMA_10559_sp [endoplasmic reticulum] | several | - | - | -
KLMA_10559_OG_EROG_Pmt2p_Pmt5p_Pmt1p_Pmt6p_Pmt4p_Pmt3p_complex ER O-glycosylation | 3 dolichyl D-mannosyl phosphate [endoplasmic reticulum] + KLMA_10559 [endoplasmic reticulum] → 3 dolichyl phosphate[endoplasmic reticulum] + KLMA_10559_OG_M1 [endoplasmic reticulum] | several | - | - | -
KLMA_10559_export sp to cytosol | KLMA_10559_sp [endoplasmic reticulum] → KLMA 10559 sp [cytoplasm] | several | - | - | -
KLMA_10559_OG_M1_M9_Survaliancecplx formation of misfoled protein_Yos9p_Hrd1p_Hrd3p | 8 Ubiquitin for Transfer [cytoplasm] + KLMA_10559_OG_M1_M9_misf_G5 [endoplasmic reticulum] → 8 Ubiquitin [cytoplasm] + KLMA 10559 OG M1 M9 misf G6 [cytoplasm] | several | - | - | -
KLMA 10559 OG M1 M9 ERAD sec Dsk2p Rad23p Png1p Uba1p complex | KLMA 10559 OG M1 M9 misf G6 [cytoplasm] → 10 N-acetyl-alpha-D-glucosamine 1-phosphate [cytoplasm] + 38 D-mannose [endoplasmic reticulum] + KLMA 10559 misfolding [cytoplasm] | several | - | - | -
KLMA 10559 OG M1 M8 GNG G4 GOG G2 mature CPYI Gga1p Gga2p Arf1p Apl4p Apl2p Apm1p Aps1p Chc1p Clc1p Pep12p Vps45p Vps5p Swa2p | 4 H2O [cytoplasm] + 4 GTP [cytoplasm] + KLMA 10559 OG M1 M8 GNG G4 GOG G2 mature[Golgi] [Golgi] → 4 H+ [cytoplasm] + 4 phosphate [cytoplasm] + 4 GDP [cytoplasm] + KLMA 10559 OG M1 M8 GNG G4 GOG G2 mature CPY G1 [vacuole] | several | - | - | -
KLMA 10559 OG M1 M8 GNG G4 GOG G2 mature CPYII Vps4p Vps27p Apl6p Aps3p Apm3p Apl5p Vam3p | ATP [cytoplasm] + H2O [cytoplasm] + KLMA 10559 OG M1 M8 GNG G4 GOG G2 mature CPY G1 [vacuole] → H+ [cytoplasm] + ADP [cytoplasm] + phosphate [cytoplasm] + KLMA 10559 folding [vacuole] | several | - | - | -
r_0460_complex_formation | KLMA 10559 folding [vacuole] → r 0460 complex [cytoplasm] | several | - | - | -
r_0524_complex_formation | KLMA 10559 folding [vacuole] → r 0524 complex [cytoplasm] | several | - | - | -
r_0933_complex_formation | KLMA 10559 folding [vacuole] → r 0933 complex [cytoplasm] | several | - | - | -
r_0953_1_complex_formation | KLMA 10559 folding [vacuole] → r 0953 1 complex [cytoplasm] | several | - | - | -
r_0965_1_complex_formation | KLMA 10559 folding [vacuole] → r 0965 1 complex [cytoplasm] | several | - | - | -
r_0976_complex_formation | KLMA 10559 folding [vacuole] → r 0976 complex [cytoplasm] | several | - | - | -
Importing KLMA_10564 into m | KLMA 10564 peptide [cytoplasm] → KLMA 10564 peptide [mitochondrion] | several | - | - | -
export KLMA_10564 subunit from m | KLMA 10564 subunit [mitochondrion] → KLMA 10564 subunit [cytoplasm] | several | - | - | -
Importing KLMA_10581 into mm | KLMA 10581 peptide [cytoplasm] → KLMA_10581_peptide [mitochondrial membrane] | several | - | - | -
export KLMA_10581 subunit from mm | KLMA_10581_subunit [mitochondrial membrane] → KLMA 10581 subunit [cytoplasm] | several | - | - | -
KLMA_10598 Signal peptidase | H2O [cytoplasm] + KLMA 10598 translocate 3 [cytoplasm] → KLMA_10598 [endoplasmic reticulum] + KLMA_10598_sp [endoplasmic reticulum] | several | - | - | -
KLMA_10598_export sp to cytosol | KLMA_10598_sp [endoplasmic reticulum] → KLMA 10598 sp [cytoplasm] | several | - | - | -
KLMA_10598_ERADM_sec_Sbh1p_Sss1p_Ssh1p_Cdc48p_Ubx2p_Ufd1p_Npl4p_complex | 8 Ubiquitin for Transfer [cytoplasm] + KLMA_10598_misf_G5 [endoplasmic reticulum] → 8 Ubiquitin [cytoplasm] + KLMA 10598 misf G6 [cytoplasm] | several | - | - | -
KLMA 10598 mature GLER COPI formation Arf1p Gea1p Gea2p Rer1p Erd2p Cop1p Sec26p Sec27p Sec21p Ret2p Sec28p Ret3p | 2 H2O [cytoplasm] + 2 GTP [cytoplasm] + KLMA 10598 mature[Golgi] [Golgi] → 2 H+ [cytoplasm] + 2 phosphate [cytoplasm] + 2 GDP [cytoplasm] + KLMA 10598 mature COPI G1 [cytoplasm] | several | - | - | -
KLMA 10598 mature GLER COPI uncoating and fission Rer1p Ret2p Cop1p Sec27p Sec21p Bet1p | KLMA 10598 mature COPI G1 [cytoplasm] → KLMA_10598_mature [endoplasmic reticulum] | several | - | - | -
KLMA_10599 Signal peptidase | H2O [cytoplasm] + KLMA 10599 translocate 3 [cytoplasm] → KLMA_10599 [endoplasmic reticulum] + KLMA_10599_sp [endoplasmic reticulum] | several | - | - | -
KLMA_10599_OG_EROG_Pmt2p_Pmt5p_Pmt1p_Pmt6p_Pmt4p_Pmt3p_complex ER O-glycosylation | dolichyl D-mannosyl phosphate [endoplasmic reticulum] + KLMA_10599 [endoplasmic reticulum] → dolichyl phosphate[endoplasmic reticulum] + KLMA_10599_OG_M1 [endoplasmic reticulum] | several | - | - | -
KLMA_10599_export sp to cytosol | KLMA_10599_sp [endoplasmic reticulum] → KLMA 10599 sp [cytoplasm] | several | - | - | -
KLMA 10599 OG M1 M9 ERADM sec Sbh1p Sss1p Ssh1p Cdc48p Ubx2p Ufd1p Npl4p complex | 8 Ubiquitin for Transfer [cytoplasm] + KLMA_10599_OG_M1_M9_misf_G5 [endoplasmic reticulum] → 8 Ubiquitin [cytoplasm] + KLMA 10599 OG M1 M9 misf G6 [cytoplasm] | several | - | - | -
KLMA 10599 OG M1 M9 ERAD sec Dsk2p Rad23p Png1p Uba1p complex | KLMA 10599 OG M1 M9 misf G6 [cytoplasm] → 6 N-acetyl-alpha-D-glucosamine 1-phosphate [cytoplasm] + 22 D-mannose [endoplasmic reticulum] + KLMA 10599 misfolding [cytoplasm] | several | - | - | -
KLMA 10599 OG M1 M8 GNG G4 GOG G2 mature GLER COPI formation Arf1p Gea1p Gea2p Rer1p Erd2p Cop1p Sec26p Sec27p Sec21p Ret2p Sec28p Ret3p | 2 H2O [cytoplasm] + 2 GTP [cytoplasm] + KLMA 10599 OG M1 M8 GNG G4 GOG G2 mature[Golgi] [Golgi] → 2 H+ [cytoplasm] + 2 phosphate [cytoplasm] + 2 GDP [cytoplasm] + KLMA 10599 OG M1 M8 GNG G4 GOG G2 mature COPI G1 [cytoplasm] | several | - | - | -
KLMA 10599 OG M1 M8 GNG G4 GOG G2 mature GLER COPI uncoating and fission Rer1p Ret2p Cop1p Sec27p Sec21p Bet1p | KLMA 10599 OG M1 M8 GNG G4 GOG G2 mature COPI G1 [cytoplasm] → KLMA_10599_mature [endoplasmic reticulum] | several | - | - | -
Importing KLMA_10621 into m | KLMA 10621 peptide [cytoplasm] → KLMA 10621 peptide [mitochondrion] | several | - | - | -
export KLMA_10621 subunit from m | KLMA 10621 subunit [mitochondrion] → KLMA 10621 subunit [cytoplasm] | several | - | - | -
Importing KLMA_10626 into m | KLMA 10626 peptide [cytoplasm] → KLMA 10626 peptide [mitochondrion] | several | - | - | -
export KLMA_10626 subunit from m | KLMA 10626 subunit [mitochondrion] → KLMA 10626 subunit [cytoplasm] | several | - | - | -
KLMA_10635 Signal peptidase | H2O [cytoplasm] + KLMA 10635 translocate 3 [cytoplasm] → KLMA_10635 [endoplasmic reticulum] + KLMA_10635_sp [endoplasmic reticulum] | several | - | - | -
KLMA_10635_export sp to cytosol | KLMA_10635_sp [endoplasmic reticulum] → KLMA 10635 sp [cytoplasm] | several | - | - | -
KLMA_10635_M9_Survaliancecplx formation of misfoled protein_Yos9p_Hrd1p_Hrd3p | 8 Ubiquitin for Transfer [cytoplasm] + KLMA_10635_M9_misf_G5 [endoplasmic reticulum] → 8 Ubiquitin [cytoplasm] + KLMA 10635 M9 misf G6 [cytoplasm] | several | - | - | -
KLMA 10635 M9 ERAD sec Dsk2p Rad23p Png1p Uba1p complex | KLMA 10635 M9 misf G6 [cytoplasm] → 6 N-acetyl-alpha-D-glucosamine 1-phosphate [cytoplasm] + 21 D-mannose [endoplasmic reticulum] + KLMA 10635 misfolding [cytoplasm] | several | - | - | -
KLMA 10635 M8 GNG G4 mature LDSV Arf1p Sec3p Sec5p Sec6p Sec8p Sec10p Sec15p Exo70p Exo84p Sec4p Chc1p Clc1p | H2O [cytoplasm] + GTP [cytoplasm] + KLMA 10635 M8 GNG G4 mature[Golgi] [Golgi] → H+ [cytoplasm] + phosphate [cytoplasm] + GDP [cytoplasm] + KLMA_10635_folding [cell envelope] | several | - | - | -
r_1310_1_fwd_complex_formation | KLMA_10635_folding [cell envelope] → r 1310 1 fwd complex [cytoplasm] | several | - | - | -
r_1310_1_rvs_complex_formation | KLMA_10635_folding [cell envelope] → r 1310 1 rvs complex [cytoplasm] | several | - | - | -
r_1360_1_fwd_complex_formation | KLMA_10635_folding [cell envelope] → r 1360 1 fwd complex [cytoplasm] | several | - | - | -
r_1360_1_rvs_complex_formation | KLMA_10635_folding [cell envelope] → r 1360 1 rvs complex [cytoplasm] | several | - | - | -
r_1478_2_fwd_complex_formation | KLMA_10635_folding [cell envelope] → r 1478 2 fwd complex [cytoplasm] | several | - | - | -
r_1478_2_rvs_complex_formation | KLMA_10635_folding [cell envelope] → r 1478 2 rvs complex [cytoplasm] | several | - | - | -
Importing KLMA_10640 into p | KLMA 10640 peptide [cytoplasm] → KLMA 10640 peptide [peroxisome] | several | - | - | -
export KLMA_10640 subunit from p | KLMA 10640 subunit [peroxisome] → KLMA 10640 subunit [cytoplasm] | several | - | - | -
KLMA_10649 Signal peptidase | H2O [cytoplasm] + KLMA 10649 translocate 3 [cytoplasm] → KLMA_10649 [endoplasmic reticulum] + KLMA_10649_sp [endoplasmic reticulum] | several | - | - | -
KLMA_10649_export sp to cytosol | KLMA_10649_sp [endoplasmic reticulum] → KLMA 10649 sp [cytoplasm] | several | - | - | -
KLMA_10649_M9_Survaliancecplx formation of misfoled protein_Yos9p_Hrd1p_Hrd3p | 8 Ubiquitin for Transfer [cytoplasm] + KLMA_10649_M9_misf_G5 [endoplasmic reticulum] → 8 Ubiquitin [cytoplasm] + KLMA 10649 M9 misf G6 [cytoplasm] | several | - | - | -
KLMA 10649 M9 ERAD sec Dsk2p Rad23p Png1p Uba1p complex | KLMA 10649 M9 misf G6 [cytoplasm] → 12 N-acetyl-alpha-D-glucosamine 1-phosphate [cytoplasm] + 42 D-mannose [endoplasmic reticulum] + KLMA 10649 misfolding [cytoplasm] | several | - | - | -
KLMA 10649 M8 GNG G4 mature transportFromGolgiToOthercompartment | KLMA 10649 M8 GNG G4 mature[Golgi] [Golgi] → KLMA 10649 folding [mitochondrion] | several | - | - | -
r_0123_1_complex_formation | KLMA 10649 folding [mitochondrion] → r 0123 1 complex [cytoplasm] | several | - | - | -
KLMA_10653_Post_translation_PSTA_sec_BIP_NEFS_complex | 37 ATP [cytoplasm] + 37 H2O [cytoplasm] + KLMA 10653 translocate 3 [cytoplasm] → 37 H+ [cytoplasm] + 37 ADP [cytoplasm] + 37 phosphate [cytoplasm] + KLMA_10653 [endoplasmic reticulum] | several | - | - | -
KLMA_10653_Survaliancecplx formation of misfoled protein_Yos9p_Hrd1p_Hrd3p | 8 Ubiquitin for Transfer [cytoplasm] + KLMA_10653_misf_G5 [endoplasmic reticulum] → 8 Ubiquitin [cytoplasm] + KLMA 10653 misf G6 [cytoplasm] | several | - | - | -
KLMA 10653 mature LDSV Arf1p Sec3p Sec5p Sec6p Sec8p Sec10p Sec15p Exo70p Exo84p Sec4p Chc1p Clc1p | H2O [cytoplasm] + GTP [cytoplasm] + KLMA 10653 mature[Golgi] [Golgi] → H+ [cytoplasm] + phosphate [cytoplasm] + GDP [cytoplasm] + KLMA_10653_folding [cell envelope] | several | - | - | -
r_1220_5_complex_formation | KLMA_10653_folding [cell envelope] → r 1220 5 complex [cytoplasm] | several | - | - | -
r_1221_4_complex_formation | KLMA_10653_folding [cell envelope] → r 1221 4 complex [cytoplasm] | several | - | - | -
r_1224_4_complex_formation | KLMA_10653_folding [cell envelope] → r 1224 4 complex [cytoplasm] | several | - | - | -
r_1226_4_complex_formation | KLMA_10653_folding [cell envelope] → r 1226 4 complex [cytoplasm] | several | - | - | -
r_1233_4_complex_formation | KLMA_10653_folding [cell envelope] → r 1233 4 complex [cytoplasm] | several | - | - | -
r_1235_4_complex_formation | KLMA_10653_folding [cell envelope] → r 1235 4 complex [cytoplasm] | several | - | - | -
r_1237_4_complex_formation | KLMA_10653_folding [cell envelope] → r 1237 4 complex [cytoplasm] | several | - | - | -
r_1238_5_complex_formation | KLMA_10653_folding [cell envelope] → r 1238 5 complex [cytoplasm] | several | - | - | -
r_1239_4_complex_formation | KLMA_10653_folding [cell envelope] → r 1239 4 complex [cytoplasm] | several | - | - | -
r_1243_7_complex_formation | KLMA_10653_folding [cell envelope] → r 1243 7 complex [cytoplasm] | several | - | - | -
r_1244_5_complex_formation | KLMA_10653_folding [cell envelope] → r 1244 5 complex [cytoplasm] | several | - | - | -
r_1245_4_complex_formation | KLMA_10653_folding [cell envelope] → r 1245 4 complex [cytoplasm] | several | - | - | -
r_1246_5_complex_formation | KLMA_10653_folding [cell envelope] → r 1246 5 complex [cytoplasm] | several | - | - | -
r_1247_4_complex_formation | KLMA_10653_folding [cell envelope] → r 1247 4 complex [cytoplasm] | several | - | - | -
r_1248_8_complex_formation | KLMA_10653_folding [cell envelope] → r 1248 8 complex [cytoplasm] | several | - | - | -
r_1249_4_complex_formation | KLMA_10653_folding [cell envelope] → r 1249 4 complex [cytoplasm] | several | - | - | -
r_1250_5_complex_formation | KLMA_10653_folding [cell envelope] → r 1250 5 complex [cytoplasm] | several | - | - | -
r_1251_4_complex_formation | KLMA_10653_folding [cell envelope] → r 1251 4 complex [cytoplasm] | several | - | - | -
r_1252_5_complex_formation | KLMA_10653_folding [cell envelope] → r 1252 5 complex [cytoplasm] | several | - | - | -
r_1253_4_complex_formation | KLMA_10653_folding [cell envelope] → r 1253 4 complex [cytoplasm] | several | - | - | -
r_1254_5_complex_formation | KLMA_10653_folding [cell envelope] → r 1254 5 complex [cytoplasm] | several | - | - | -
r_1255_4_complex_formation | KLMA_10653_folding [cell envelope] → r 1255 4 complex [cytoplasm] | several | - | - | -
r_1256_8_complex_formation | KLMA_10653_folding [cell envelope] → r 1256 8 complex [cytoplasm] | several | - | - | -
r_1257_4_complex_formation | KLMA_10653_folding [cell envelope] → r 1257 4 complex [cytoplasm] | several | - | - | -
r_1258_5_complex_formation | KLMA_10653_folding [cell envelope] → r 1258 5 complex [cytoplasm] | several | - | - | -
r_1259_4_complex_formation | KLMA_10653_folding [cell envelope] → r 1259 4 complex [cytoplasm] | several | - | - | -
r_1260_8_complex_formation | KLMA_10653_folding [cell envelope] → r 1260 8 complex [cytoplasm] | several | - | - | -
r_1261_4_complex_formation | KLMA_10653_folding [cell envelope] → r 1261 4 complex [cytoplasm] | several | - | - | -
r_1262_5_complex_formation | KLMA_10653_folding [cell envelope] → r 1262 5 complex [cytoplasm] | several | - | - | -
r_1263_4_complex_formation | KLMA_10653_folding [cell envelope] → r 1263 4 complex [cytoplasm] | several | - | - | -
r_1264_5_complex_formation | KLMA_10653_folding [cell envelope] → r 1264 5 complex [cytoplasm] | several | - | - | -
r_1265_4_complex_formation | KLMA_10653_folding [cell envelope] → r 1265 4 complex [cytoplasm] | several | - | - | -
r_1266_5_complex_formation | KLMA_10653_folding [cell envelope] → r 1266 5 complex [cytoplasm] | several | - | - | -
r_1267_4_complex_formation | KLMA_10653_folding [cell envelope] → r 1267 4 complex [cytoplasm] | several | - | - | -
r_1268_5_complex_formation | KLMA_10653_folding [cell envelope] → r 1268 5 complex [cytoplasm] | several | - | - | -
r_1269_4_complex_formation | KLMA_10653_folding [cell envelope] → r 1269 4 complex [cytoplasm] | several | - | - | -
r_1270_5_complex_formation | KLMA_10653_folding [cell envelope] → r 1270 5 complex [cytoplasm] | several | - | - | -
r_1271_4_complex_formation | KLMA_10653_folding [cell envelope] → r 1271 4 complex [cytoplasm] | several | - | - | -
r_1272_5_complex_formation | KLMA_10653_folding [cell envelope] → r 1272 5 complex [cytoplasm] | several | - | - | -
r_1273_4_complex_formation | KLMA_10653_folding [cell envelope] → r 1273 4 complex [cytoplasm] | several | - | - | -
r_1274_5_complex_formation | KLMA_10653_folding [cell envelope] → r 1274 5 complex [cytoplasm] | several | - | - | -
r_1275_4_complex_formation | KLMA_10653_folding [cell envelope] → r 1275 4 complex [cytoplasm] | several | - | - | -
r_1282_5_complex_formation | KLMA_10653_folding [cell envelope] → r 1282 5 complex [cytoplasm] | several | - | - | -
r_1283_4_complex_formation | KLMA_10653_folding [cell envelope] → r 1283 4 complex [cytoplasm] | several | - | - | -
r_1284_5_complex_formation | KLMA_10653_folding [cell envelope] → r 1284 5 complex [cytoplasm] | several | - | - | -
r_1285_4_complex_formation | KLMA_10653_folding [cell envelope] → r 1285 4 complex [cytoplasm] | several | - | - | -
r_1293_4_complex_formation | KLMA_10653_folding [cell envelope] → r 1293 4 complex [cytoplasm] | several | - | - | -
r_1294_5_complex_formation | KLMA_10653_folding [cell envelope] → r 1294 5 complex [cytoplasm] | several | - | - | -
r_1295_4_complex_formation | KLMA_10653_folding [cell envelope] → r 1295 4 complex [cytoplasm] | several | - | - | -
r_1297_7_complex_formation | KLMA_10653_folding [cell envelope] → r 1297 7 complex [cytoplasm] | several | - | - | -
KLMA_10654_Post_translation_PSTA_sec_BIP_NEFS_complex | 16 ATP [cytoplasm] + 16 H2O [cytoplasm] + KLMA 10654 translocate 3 [cytoplasm] → 16 H+ [cytoplasm] + 16 ADP [cytoplasm] + 16 phosphate [cytoplasm] + KLMA_10654 [endoplasmic reticulum] | several | - | - | -
KLMA_10654_Survaliancecplx formation of misfoled protein_Yos9p_Hrd1p_Hrd3p | 8 Ubiquitin for Transfer [cytoplasm] + KLMA_10654_misf_G5 [endoplasmic reticulum] → 8 Ubiquitin [cytoplasm] + KLMA 10654 misf G6 [cytoplasm] | several | - | - | -
KLMA 10654 mature LDSV Arf1p Sec3p Sec5p Sec6p Sec8p Sec10p Sec15p Exo70p Exo84p Sec4p Chc1p Clc1p | H2O [cytoplasm] + GTP [cytoplasm] + KLMA 10654 mature[Golgi] [Golgi] → H+ [cytoplasm] + phosphate [cytoplasm] + GDP [cytoplasm] + KLMA_10654_folding [cell envelope] | several | - | - | -
r_1394_5_fwd_complex_formation | KLMA_10654_folding [cell envelope] → r 1394 5 fwd complex [cytoplasm] | several | - | - | -
r_1394_5_rvs_complex_formation | KLMA_10654_folding [cell envelope] → r 1394 5 rvs complex [cytoplasm] | several | - | - | -
r_1396_2_complex_formation | KLMA_10654_folding [cell envelope] → r 1396 2 complex [cytoplasm] | several | - | - | -
r_1404_2_complex_formation | KLMA_10654_folding [cell envelope] → r 1404 2 complex [cytoplasm] | several | - | - | -
KLMA_10655_Post_translation_PSTA_sec_BIP_NEFS_complex | 39 ATP [cytoplasm] + 39 H2O [cytoplasm] + KLMA 10655 translocate 3 [cytoplasm] → 39 H+ [cytoplasm] + 39 ADP [cytoplasm] + 39 phosphate [cytoplasm] + KLMA_10655 [endoplasmic reticulum] | several | - | - | -
KLMA_10655_Survaliancecplx formation of misfoled protein_Yos9p_Hrd1p_Hrd3p | 8 Ubiquitin for Transfer [cytoplasm] + KLMA_10655_misf_G5 [endoplasmic reticulum] → 8 Ubiquitin [cytoplasm] + KLMA 10655 misf G6 [cytoplasm] | several | - | - | -
KLMA 10655 mature LDSV Arf1p Sec3p Sec5p Sec6p Sec8p Sec10p Sec15p Exo70p Exo84p Sec4p Chc1p Clc1p | H2O [cytoplasm] + GTP [cytoplasm] + KLMA 10655 mature[Golgi] [Golgi] → H+ [cytoplasm] + phosphate [cytoplasm] + GDP [cytoplasm] + KLMA_10655_folding [cell envelope] | several | - | - | -
r_1220_2_complex_formation | KLMA_10655_folding [cell envelope] → r 1220 2 complex [cytoplasm] | several | - | - | -
r_1221_1_complex_formation | KLMA_10655_folding [cell envelope] → r 1221 1 complex [cytoplasm] | several | - | - | -
r_1224_1_complex_formation | KLMA_10655_folding [cell envelope] → r 1224 1 complex [cytoplasm] | several | - | - | -
r_1226_1_complex_formation | KLMA_10655_folding [cell envelope] → r 1226 1 complex [cytoplasm] | several | - | - | -
r_1233_1_complex_formation | KLMA_10655_folding [cell envelope] → r 1233 1 complex [cytoplasm] | several | - | - | -
r_1235_1_complex_formation | KLMA_10655_folding [cell envelope] → r 1235 1 complex [cytoplasm] | several | - | - | -
r_1237_1_complex_formation | KLMA_10655_folding [cell envelope] → r 1237 1 complex [cytoplasm] | several | - | - | -
r_1238_2_complex_formation | KLMA_10655_folding [cell envelope] → r 1238 2 complex [cytoplasm] | several | - | - | -
r_1239_1_complex_formation | KLMA_10655_folding [cell envelope] → r 1239 1 complex [cytoplasm] | several | - | - | -